1506471.0 (lanl/friendlyNets), a genome-scale metabolic model of Dakarella massiliensis: subsystems with one or two reactions
The model file names no subsystems; reactions are grouped by the subsystem or pathway that their identifiers have in BiGG, VMH, KEGG or MetaCyc, so a group may be only a fragment of its pathway.

- D-Arabinose5-phosphate <=> D-Ribulose5-phosphate in the cytosol. D-arabinose-5-phosphate aldose-ketose-isomerase (EC 5.3.1.13), encoded by WP_022444513.1.
Subsystem: superpathway of (Kdo)2-lipid A biosynthesis

- H2O + PPi => 2 Phosphate + H+ in the cytosol. diphosphate phosphohydrolase (EC 3.6.1.1), encoded by WP_049687165.1.
Subsystem: (aminomethyl)phosphonate degradation

- kdo2-lipid a + ADP-L-glycero-D-manno-heptose + 3 H+ <=> heptosyl-kdo2-lipidA + ADP in the cytosol. heptosyltransferase I (LPS core synthesis) (EC 2.4.-.-), encoded by WP_049686607.1.
- ADP-L-glycero-D-manno-heptose + heptosyl-kdo2-lipidA => ADP + heptosyl-heptosyl-kdo2-lipidA in the cytosol. heptosyltransferase II (LPS core synthesis) (EC 2.-.-.-), no gene assigned.
Subsystem: Lipid A-core biosynthesis (E. coli K-12)

- Inositol 1-phosphate + H2O => L-Inositol + Phosphate in the cytosol. 1D-myo-Inositol 1-phosphate phosphohydrolase (EC 3.1.3.25), encoded by WP_049687215.1.
- Inositol 4-phosphate + H2O => Phosphate + L-Inositol in the cytosol. 1D-myo-Inositol 4-phosphate phosphohydrolase (EC 3.1.3.25), encoded by WP_049687215.1.
Subsystem: Inositol phosphate metabolism

- (S)-3-Hydroxybutyryl-CoA + NAD <=> Acetoacetyl-CoA + NADH + H+ in the cytosol. (S)-3-Hydroxybutanoyl-CoA:NAD+ oxidoreductase (EC 1.1.1.211, 1.1.1.35), encoded by WP_022444512.1.
- (S)-3-Hydroxybutyryl-CoA <=> Crotonyl-CoA + H2O in the cytosol. (S)-3-Hydroxybutanoyl-CoA hydro-lyase (EC 4.2.1.-, 4.2.1.17, 4.2.1.55), encoded by WP_022444512.1.
Subsystem: Fatty Acid Degradation

- L-3-Cyanoalanine + L-Glutamate <=> gamma-Glutamyl-beta-cyanoalanine + H2O in the cytosol. (5-Glutamyl)-peptide:amino-acid 5-glutamyltransferase (EC 2.3.2.2), encoded by WP_022443332.1.
Subsystem: Cyanoamino acid metabolism

- L-Aspartate4-semialdehyde + Pyruvate => Dihydrodipicolinate + 2 H2O + H+ in the cytosol. L-Aspartate-4-semialdehyde hydro-lyase (adding pyruvate and cyclizing) (EC 4.2.1.52), encoded by WP_049687253.1.
Subsystem: L-lysine biosynthesis I

- UDP-glucose <=> UDP-galactose in the cytosol. UDPglucose 4-epimerase (EC 5.1.3.2), encoded by WP_022442957.1.
Subsystem: Galactose metabolism

- tRNA(Pro) + ATP + L-Proline => L-Prolyl-tRNA(Pro) + PPi + AMP + 2 H+ in the cytosol. L-Proline:tRNA(Pro) ligase (AMP-forming) (EC 6.1.1.15), encoded by WP_022443771.1.
Subsystem: Aminoacyl-tRNA biosynthesis

- Farnesyldiphosphate + Isopentenyldiphosphate => trans,trans,cis-Geranylgeranyl diphosphate + PPi + H+ in the cytosol. Farnesyl diphosphate:Isopentenyl diphosphate farnesyl cistransferase (EC 2.5.1.-), encoded by WP_022443012.1.
Subsystem: rubber biosynthesis

- Butanal + NADH + H+ <=> n-Butanol + NAD in the cytosol. rxn02527 (EC 1.1.1.-), encoded by WP_232422069.1 or WP_232422071.1 or WP_232422070.1 or WP_022443003.1 or WP_022444867.1 or WP_022444873.1.
- ATP + CoA + Acetoacetate => PPi + AMP + H+ + Acetoacetyl-CoA in the cytosol. Acetoacetate:CoA ligase (AMP-forming) (EC 6.2.1.16), encoded by WP_022443400.1 or WP_022444566.1 or WP_049686618.1 or WP_022443399.1.
Subsystem: Butanoate metabolism

- ADP [cytosol] + Phosphate [cytosol] + 4 H+ [extracellular space] <=> H2O [cytosol] + ATP [cytosol] + 3 H+ [cytosol]. F(1)-ATPase (EC 3.6.3.14, 7.1.2.2), encoded by WP_022442741.1 or (WP_022442738.1 and WP_022442735.1 and WP_022442736.1 and WP_022442734.1 and WP_022442737.1) or WP_022442739.1 or WP_022442740.1.
- ADP [cytosol] + Phosphate [cytosol] + 4 H+ [extracellular space] => H2O [cytosol] + ATP [cytosol] + 3 H+ [cytosol]. coupling factors (F0, F1 and CF1) (EC 3.6.3.14, 7.1.2.2), no gene assigned.
Subsystem: ATP biosynthesis

- Acetoacetate + H+ + Fumarate <=> Fumarylacetoacetate + H2O in the cytosol. 4-fumarylacetoacetate fumarylhydrolase (EC 3.7.1.2), encoded by WP_022443056.1.
Subsystem: Tyrosine metabolism

- L-Alanine <=> D-Alanine in the cytosol. alanine racemase (EC 5.1.1.1), encoded by WP_022444658.1 or WP_049687078.1.
- ATP + 2 D-Alanine => ADP + Phosphate + H+ + Ala-Ala in the cytosol. D-AlanineD-Alanine ligase (ADP-forming) (EC 6.3.2.4), encoded by WP_082164604.1.
Subsystem: D-Alanine metabolism

- Geranylgeranyl diphosphate + Isopentenyldiphosphate => pendp + PPi + H+ in the cytosol. geranylgeranyl-diphosphate:isopentenyl-diphosphate transtransferase (EC 2.5.1.81), encoded by WP_232422042.1.
Subsystem: ophiobolin F biosynthesis

- Succinate + Ubiquinone-8 <=> Fumarate + Ubiquinol-8 in the cytosol. fumarate reductase complex (i.e. FRD, involved in anaerobic respiration, repressed in aerobic respiration) (EC 1.3.5.1, 1.3.99.1), encoded by WP_049686898.1 or WP_049687040.1 or WP_049687043.1 or WP_157274784.1 or WP_082164455.1 or WP_082164474.1 or WP_049686639.1 or WP_022444428.1 or WP_049687064.1 or WP_157274775.1 or WP_022444640.1 or WP_049686397.1.
Subsystem: aerobic respiration I (cytochrome c)

- 4-Carboxymuconolactone + H+ => 3-oxoadipate-enol-lactone + CO2 in the cytosol. 4-Carboxymuconolactone carboxy-lyase (EC 4.1.1.44), encoded by WP_022443728.1 or WP_232422090.1 or WP_022443729.1.
Subsystem: Benzoate degradation

- S-Methyl-L-methionine + Homocysteine <=> 2 L-Methionine + H+ in the cytosol. S-methylmethionine homocysteine transmethylase (EC 2.1.1.10), encoded by WP_022443346.1.
Subsystem: L-methionine salvage from L-homocysteine

- ocdca + ATP + CoA => PPi + AMP + H+ + strcoa in the cytosol. acyl-coenzyme A ligase (EC 6.2.1.3), encoded by WP_022443400.1 or WP_022444566.1 or WP_049686618.1 or WP_022443399.1.
- ATP + CoA + Myristic acid => PPi + AMP + H+ + Myristoyl-CoA in the cytosol. acyl-coenzyme A ligase (EC 6.2.1.3), encoded by WP_022443400.1 or WP_022444566.1 or WP_049686618.1 or WP_022443399.1.
Subsystem: long-chain fatty acid activation

- FADH2 + Fumarate => FAD + Succinate + H+ in the cytosol. Succinate:(acceptor) oxidoreductase (EC 1.3.99.1), encoded by WP_049686898.1 or WP_049687040.1 or WP_049687043.1 or WP_157274784.1 or WP_082164455.1 or WP_082164474.1 or WP_049686639.1 or WP_022444428.1 or WP_049687064.1 or WP_157274775.1.
Subsystem: Carbon fixation pathways in prokaryotes

- 2-Oxopropanal + NADPH + H+ <=> Acetol + NADP in the cytosol. aldose reductase (methylglyoxal) (EC 1.1.1.-), encoded by WP_232422069.1 or WP_232422071.1 or WP_232422070.1 or WP_022443003.1 or WP_022444867.1 or WP_022444873.1.
- CoA + 2-Oxobutyrate + 2 Oxidizedferredoxin => Propionyl-CoA + CO2 + H+ + 2 Reducedferredoxin in the cytosol. 2-oxobutanoate:ferredoxin 2-oxidoreductase (CoA-propanoylating) (EC 1.2.7.1, 1.2.7.2), encoded by WP_232422051.1 or WP_022444224.1 or WP_022444223.1 or WP_022444225.1.
Subsystem: Propanoate metabolism

- NADH + 2 H+ + beta-Alanine <=> 3-Aminopropanal + H2O + NAD in the cytosol. 3-aminopropanal:NAD+ oxidoreductase (EC 1.2.1.-, 1.2.1.19, 1.2.1.3), encoded by WP_022442731.1 or WP_049687152.1.
Subsystem: beta-Alanine metabolism

- S-Dihydroorotate + Ubiquinone-8 => Orotate + Ubiquinol-8 in the cytosol. (S)-dihydroorotate:quinone oxidoreductase (EC 1.3.3.1, 1.3.5.2), encoded by WP_049686659.1.
Subsystem: superpathway of histidine, purine, and pyrimidine biosynthesis

- Decanoate + ATP + ACP => PPi + AMP + H+ + Decanoyl-ACP in the cytosol. acyl-[acyl-carrier-protein] synthetase  (n-C10:0) (EC 6.2.1.20), encoded by WP_022444184.1 or WP_022443972.1 or WP_049687430.1.
Subsystem: 9-decynoate biosynthesis

- H2O + NAD + D-Glyceraldehyde => NADH + 2 H+ + Glycerate in the cytosol. D-Glyceraldehyde:NAD+ oxidoreductase (EC 1.2.1.3), encoded by WP_022442731.1 or WP_049687152.1.
- ATP + Glycerol => ADP + H+ + Glycerol-3-phosphate in the cytosol. ATP:glycerol 3-phosphotransferase (EC 2.7.1.30), no gene assigned.
Subsystem: Glycerolipid metabolism

- 2-Oxoglutarate + L-Phenylalanine <=> L-Glutamate + Phenylpyruvate in the cytosol. L-Phenylalanine:2-oxoglutarate aminotransferase (EC 2.6.1.1, 2.6.1.5, 2.6.1.57), encoded by WP_049687352.1 or WP_022444407.1 or WP_049686833.1 or WP_049686818.1 or WP_049686643.1.
Subsystem: Phenylalanine metabolism

- (2R,5Z)-4-methyl-5-[2-(phosphonatooxy)ethylidene]-2,5-dihydro-1,3-thiazole-2-carboxylate + 2 H+ + 4-Amino-2-methyl-5-diphosphomethylpyrimidine => CO2 + PPi + Thiamine phosphate in the cytosol. thiamin phosphate synthase (EC 2.5.1.3), encoded by WP_086936888.1.
Subsystem: thiamine diphosphate biosynthesis I (E. coli)

- H+ + Molybdopterin + Mo-molybdopterin <=> H2O + bis(molybdenum cofactor) in the cytosol. rxn41683_c0, encoded by WP_049687185.1.
- bis(molybdenum cofactor) + 2 GTP <=> bis(guanylyl molybdopterin) cofactor + 2 PPi in the cytosol. rxn44539_c0 (EC 2.7.7.77), encoded by WP_049687185.1.
Subsystem: bis(guanylyl molybdenum cofactor) biosynthesis

- Adenylated-ThiS-Proteins + PPi => ATP + C-terminal Gly-Gly residue in the cytosol. ATP:[ThiS] adenylyltransferase (EC 2.7.7.73, 2.7.7.M15), encoded by WP_022444545.1.
Subsystem: thiazole biosynthesis II (aerobic bacteria)

- GTP + Mo-molybdopterin <=> MGD + PPi in the cytosol. MobA (EC 2.7.7.77), encoded by WP_049687185.1.
Subsystem: guanylyl molybdenum cofactor biosynthesis

- H2O + H+ + 5-Methylthioadenosine => 5'-Deoxy-5'-methylthioinosine + NH3 in the cytosol. S-methyl-5'-thioadenosine amidohydrolase (EC 3.5.4.31), encoded by WP_049687356.1 or WP_049687356.1.
Subsystem: S-methyl-5'-thioadenosine degradation III

- Arsenite [cytosol] + H+ [extracellular space] <=> Arsenite [extracellular space] + H+ [cytosol]. arsenite:proton antiport, encoded by WP_022444414.1.
Subsystem: arsenic detoxification (yeast)

- Oxidized-flavodoxins + H2O + 1-Hydroxy-2-methyl-2-butenyl 4-diphosphate <=> Reduced-flavodoxins + 2 H+ + 2-C-methyl-D-erythritol2-4-cyclodiphosphate in the cytosol. rxn43581_c0 (EC 1.17.7.3), encoded by WP_022444167.1.
Subsystem: methylerythritol phosphate pathway I

- Gcv-H + Octanoyl-ACP <=> N(6)-octanoyl-L-lysine residue + H+ + ACP in the cytosol. octanoyl:GcvH transferase (EC 2.3.1.181), encoded by WP_049686557.1.
Subsystem: lipoate biosynthesis and incorporation III (Bacillus)

- 2-Oxo-6-aminocaproate => delta1-Piperideine-2-carboxylate + H2O + H+ in the cytosol. 6-Amino-2-oxohexanoate cyclation, no gene assigned.
Subsystem: Lysine degradation

- 2-Amino-3-carboxymuconate semialdehyde => Quinolinate + H2O in the cytosol. rxn02989, no gene assigned.
Subsystem: Tryptophan metabolism

- H2O2 + 2-Oxo-6-aminocaproate => 5-Aminopentanoate + H2O + CO2 in the cytosol. RXN-8243, no gene assigned.
Subsystem: L-lysine degradation VII

- NADH + H+ + Glycerone-phosphate => NAD + Glycerol-3-phosphate in the cytosol. sn-Glycerol-3-phosphate:NAD+ 2-oxidoreductase (EC 1.1.1.8, 1.1.1.94), no gene assigned.
Subsystem: Glycerophospholipid metabolism

- L-Glutamine + ribose-5-phosphate + Glyceraldehyde3-phosphate => 3 H2O + Phosphate + Pyridoxal phosphate + L-Glutamate + H+ in the cytosol. pyridoxal 5'-phosphate synthase (glutamine hydrolyzing) (EC 4.3.3.6), no gene assigned.
Subsystem: pyridoxal 5'-phosphate biosynthesis II

- NADPH + H+ + Acetoacetyl-ACP => Beta-3-hydroxybutyryl-ACPs + NADP in the cytosol. acetoacetyl-[acyl-carrier protein] reductase (EC 1.1.1.100), no gene assigned.
- NADH + H+ + Crotonyl-ACPs => NAD + Butyryl-ACP in the cytosol. crotonyl-[acp] reductase (EC 1.3.1.9), no gene assigned.
Subsystem: superpathway of fatty acid biosynthesis II (plant)

- Beta-3-hydroxybutyryl-ACPs => Crotonyl-ACPs + H2O in the cytosol. beta-hydroxybutyryl acyl carrier protein dehydrase (EC 4.2.1.58), no gene assigned.
Subsystem: fatty acid elongation -- saturated

- Phosphate + Oxaloacetate => Phosphoenolpyruvate + H2CO3 in the cytosol. phosphate:oxaloacetate carboxy-lyase (phosphorylating) (EC 4.1.1.31), no gene assigned.
Subsystem: mixed acid fermentation

- 3 H2O + H2S2O3 + 2 an oxidized electron carrier => 3 H+ + 2 Sulfite + 2 A(H2) in the cytosol. rxn46249_c0, no gene assigned.
Subsystem: dissimilatory sulfate reduction II (to thiosulfate)

- Dehydroalanine => 2-iminiopropanoate in the cytosol. rxn41492_c0, no gene assigned.
- H2O + 2-iminiopropanoate => NH3 + Pyruvate in the cytosol. rxn44493_c0, no gene assigned.
Subsystem: L-methionine biosynthesis I

- L-Cysteine => H+ + H2S + Dehydroalanine in the cytosol. rxn47875_c0, no gene assigned.
Subsystem: L-cysteine degradation II

- S-Sulfanylglutathione + O2 => (2S)-2-azaniumyl-5-{[(2R)-1-[(carboxylatomethyl)amino]-1-oxo-3-(sulfinatosulfanyl)propan-2-yl]amino}-5-oxopentanoate + H+ in the cytosol. S-sulfanylglutathione:oxygen oxidoreductase, no gene assigned.
- H2O + (2S)-2-azaniumyl-5-{[(2R)-1-[(carboxylatomethyl)amino]-1-oxo-3-(sulfinatosulfanyl)propan-2-yl]amino}-5-oxopentanoate => GSH + Sulfite in the cytosol. rxn41401_c0, no gene assigned.
Subsystem: sulfide oxidation III (persulfide dioxygenase)

- GSH + S => S-Sulfanylglutathione in the cytosol. R08677 (EC 1.13.11.18), no gene assigned.
Subsystem: sulfur oxidation II (Fe+3-dependent)